One subsystem of EMBL GEMs Anaerostipes caccae DSM 14662, a genome-scale metabolic model of Anaerostipes caccae DSM 14662: 3 reactions and 7 genes.
The model file names no subsystems; reactions are grouped by the subsystem or pathway that their identifiers have in BiGG, VMH, KEGG or MetaCyc, so a group may be only a fragment of its pathway.

- ATP + L-Glutamate + Ammonium → ADP + L-Glutamine + H+ + Phosphate in the cytosol. Glutamine synthetase (EC 6.3.1.2), encoded by WP_006565532.1 or WP_006568824.1.
- 2-Oxoglutarate + L-Glutamine + H+ + NADPH → 2 L-Glutamate + NADP+ in the cytosol. Glutamate synthase (NADPH) (EC 1.4.1.13), encoded by (WP_006565490.1 and WP_006569036.1) or (WP_006567317.1 and gltB).
- L-Glutamate + H2O + NADP+ ⇌ 2-Oxoglutarate + H+ + NADPH + Ammonium in the cytosol. Glutamate dehydrogenase (NADP) (EC 1.4.1.4), encoded by WP_039946937.1.

Genes: WP_006565532.1, WP_006568824.1, WP_039946937.1, WP_006565490.1, WP_006569036.1, WP_006567317.1, gltB

Subsystem: Glutamate metabolism